1206730.4 (emmamglass/ProbioticsAndWomensHealth): genome-scale metabolic model of Nocardia higoensis NBRC 100133
File 1206730.4.sbml in the GitHub repository emmamglass/ProbioticsAndWomensHealth.

The model has 1572 reactions, 1711 metabolites and 2182 genes. Metabolites by compartment: cytosol 1665, extracellular 46.
The model file names no subsystems; reactions are grouped by the subsystem or pathway that their identifiers have in BiGG, VMH, KEGG or MetaCyc, so a group may be only a fragment of its pathway.

Subsystems (reactions, genes):
- Reactions with no subsystem: 120, 254
- Purine metabolism: 88, 147
- Pyrimidine metabolism: 68, 66
- Porphyrin and chlorophyll metabolism: 51, 69
- Exchange and demand reactions: 47, 0
- Fatty acid biosynthesis: 45, 110
- Transport: 39, 0
- Glycine, serine and threonine metabolism: 34, 63
- Arginine and proline metabolism: 34, 65
- Cysteine and methionine metabolism: 33, 47
- Metabolism of xenobiotics by cytochrome P450: 30, 23
- Phenylalanine metabolism: 28, 129
- Glycolysis / Gluconeogenesis: 28, 104
- Glycerophospholipid metabolism: 24, 23
- Ubiquinone and other terpenoid-quinone biosynthesis: 23, 53
- Nicotinate and nicotinamide metabolism: 22, 33
- Alanine, aspartate and glutamate metabolism: 22, 53
- Benzoate degradation: 22, 82
- Valine, leucine and isoleucine degradation: 21, 150
- Fatty acid elongation: 20, 71
- Pentose phosphate pathway: 20, 28
- Steroid hormone biosynthesis: 19, 8
- Phenylalanine, tyrosine and tryptophan biosynthesis: 18, 29
- Valine, leucine and isoleucine biosynthesis: 17, 18
- Histidine metabolism: 16, 38
- Pyruvate metabolism: 16, 56
- One carbon pool by folate: 16, 19
- Tryptophan metabolism: 15, 42
- Methane metabolism: 15, 37
- Folate biosynthesis: 15, 26
- Aminobenzoate degradation: 14, 32
- Glutathione metabolism: 14, 16
- Riboflavin metabolism: 13, 23
- Terpenoid backbone biosynthesis: 13, 15
- Citrate cycle (TCA cycle): 13, 27
- Tyrosine metabolism: 13, 33
- Pantothenate and CoA biosynthesis: 13, 21
- Drug metabolism - other enzymes: 13, 16
- Fatty Acid Degradation: 12, 161
- Starch and sucrose metabolism: 12, 21
- Glyoxylate and dicarboxylate metabolism: 12, 37
- Vitamin B6 metabolism: 12, 10
- Carotenoid biosynthesis: 12, 9
- Limonene and pinene degradation: 11, 70
- Lysine biosynthesis: 11, 37
- Chlorocyclohexane and chlorobenzene degradation: 11, 13
- Amino sugar and nucleotide sugar metabolism: 11, 17
- Sulfur metabolism: 10, 37
- Primary bile acid biosynthesis: 10, 9
- Biosynthesis of 12-, 14- and 16-membered macrolides: 10, 5
- Nitrogen metabolism: 9, 21
- Butanoate metabolism: 9, 25
- Steroid degradation: 9, 42
- Galactose metabolism: 9, 22
- Thiamine metabolism: 9, 15
- Geraniol degradation: 8, 49
- beta-Alanine metabolism: 8, 102
- Glycerolipid metabolism: 8, 57
- Chloroalkane and chloroalkene degradation: 8, 37
- Biosynthesis of type II polyketide products: 8, 6
- Streptomycin biosynthesis: 8, 22
- Propanoate metabolism: 8, 22
- Monoterpenoid biosynthesis: 7, 10
- Caprolactam degradation: 7, 37
- Styrene degradation: 7, 21
- Biotin metabolism: 7, 12
- Xylene degradation: 7, 11
- Arachidonic acid metabolism: 7, 4
- Selenocompound metabolism: 7, 25
- Fructose and mannose metabolism: 7, 11
- Steroid biosynthesis: 7, 1
- Toluene degradation: 6, 19
- Ascorbate and aldarate metabolism: 6, 21
- alpha-Linolenic acid metabolism: 6, 14
- Peptidoglycan biosynthesis: 6, 13
- Taurine and hypotaurine metabolism: 6, 7
- Glucosinolate biosynthesis: 6, 2
- Biosynthesis of unsaturated fatty acids: 5, 47
- Cyanoamino acid metabolism: 5, 10
- Drug metabolism - cytochrome P450: 5, 22
- Naphthalene degradation: 5, 18
- Lysine degradation: 5, 18
- C5-Branched dibasic acid metabolism: 5, 17
- Lipopolysaccharide biosynthesis: 5, 4
- Biosynthesis of ansamycins: 5, 7
- Biosynthesis of type II polyketide backbone: 5, 5
- Tetracycline biosynthesis: 5, 4
- Pentose and glucuronate interconversions: 4, 28
- Synthesis and degradation of ketone bodies: 4, 6
- Phenylpropanoid biosynthesis: 4, 9
- Carbon fixation pathways in prokaryotes: 4, 10
- Penicillin and cephalosporin biosynthesis: 4, 6
- Polyketide sugar unit biosynthesis: 4, 3
- Nitrotoluene degradation: 4, 3
- Retinol metabolism: 3, 18
- fatty acid beta-oxidation II (peroxisome): 3, 62
- D-Glutamine and D-glutamate metabolism: 3, 5
- D-Alanine metabolism: 3, 8
- Inositol phosphate metabolism: 3, 5
- Carbon fixation in photosynthetic organisms: 3, 5
- Fluorobenzoate degradation: 3, 9
- Polycyclic aromatic hydrocarbon degradation: 3, 4
- phytyl diphosphate biosynthesis: 3, 2
- Clavulanic acid biosynthesis: 3, 1
- Bisphenol degradation: 2, 6
- Butirosin and neomycin biosynthesis: 2, 9
- flaviolin dimer and mompain biosynthesis: 2, 6
- Sphingolipid metabolism: 2, 4
- Aminoacyl-tRNA biosynthesis: 2, 6
- molybdenum cofactor biosynthesis: 2, 9
- Dioxin degradation: 2, 3
- D-Arginine and D-ornithine metabolism: 2, 5
- N-Glycan biosynthesis: 2, 6
- Biosynthesis of vancomycin group antibiotics: 2, 2
- Atrazine degradation: 2, 1
- Phosphonate and phosphinate metabolism: 2, 2
- Biosynthesis of siderophore group nonribosomal peptides: 2, 2
- unsaturated, even numbered fatty acid beta-oxidation: 1, 29
- 4-hydroxyphenylacetate degradation: 1, 2
- Ethylbenzene degradation: 1, 11
- pyruvate fermentation to acetate and lactate I: 1, 17
- superpathway of cytosolic glycolysis (plants), pyruvate dehydrogenase and TCA cycle: 1, 7
- L-lysine degradation VI: 1, 1
- beta-alanine biosynthesis II: 1, 13
- cyanate degradation: 1, 7
- Sesquiterpenoid and triterpenoid biosynthesis: 1, 1
- Ether lipid metabolism: 1, 1
- Tropane, piperidine and pyridine alkaloid biosynthesis: 1, 1
- sulfide oxidation III (persulfide dioxygenase): 1, 1
- Isoflavonoid biosynthesis: 1, 1
- Novobiocin biosynthesis: 1, 1
- phenazine-1-carboxylate biosynthesis: 1, 1
- gallate degradation II: 1, 3
- patulin biosynthesis: 1, 1
- acetyl-CoA fermentation to butanoate II: 1, 3
- methanol oxidation to carbon dioxide: 1, 2
- superpathway of seleno-compound metabolism: 1, 2
- Puromycin biosynthesis: 1, 1
- citrate lyase activation: 1, 1
- enterobacterial common antigen biosynthesis: 1, 1
- bile acid 7alpha-dehydroxylation: 1, 2
- Lipoic acid metabolism: 1, 1
- superpathway of (Kdo)2-lipid A biosynthesis: 1, 1
- base-degraded thiamine salvage: 1, 1
- rebeccamycin biosynthesis: 1, 1
- iron reduction and absorption: 1, 0
- L-methionine biosynthesis IV (archaea): 1, 0
- L-lysine biosynthesis I: 1, 0
- 1,3-propanediol biosynthesis (engineered): 1, 0

Biomass reaction Biomass Reaction: 0.4 Protein biosynthesis + 0.15 RNA transcription + 0.05 DNA replication + 0.05 Lipid + 0.2 Cofactor Pool + 20 H2O + 20 ATP => Biomass + 20 ADP + 20 Phosphate